Vculicisfloridensis (maureencarey/paradigm): Cofactor and Prosthetic Group Biosynthesis
Organism: an organism or community that the file does not name
45 reactions and 36 genes.
The model file names no subsystems; reactions are grouped by the subsystem or pathway that their identifiers have in BiGG, VMH, KEGG or MetaCyc, so a group may be only a fragment of its pathway.

1. Erythrose 4-phosphate dehydrogenase (E4PD), EC 1.2.1.72
   D-Erythrose 4-phosphate + H2O + Nicotinamide adenine dinucleotide → 4-Phospho-D-erythronate + 2 H+ + Nicotinamide adenine dinucleotide - reduced  (cytoplasm)
   Genes: VCUG_01532-t26_1-p1

2. Glutamyl-tRNA synthetase (GLUTRS), EC 6.1.1.24, 6.1.1.17
   ATP + L-Glutamate + TRNA (Glu) → AMP + L-Glutamyl-tRNA(Glu) + Diphosphate  (cytoplasm)
   Genes: VCUG_00689-t26_1-p1

3. Glutathione oxidoreductase (GTHOr), EC 1.8.1.7
   Oxidized glutathione + H+ + Nicotinamide adenine dinucleotide phosphate - reduced → 2 Reduced glutathione + Nicotinamide adenine dinucleotide phosphate  (cytoplasm)
   Genes: VCUG_01929 or VCUG_01676-t26_1-p1 or VCUG_00499 or VCUG_00073 or VCUG_00310-t26_1-p1

4. Formaldehyde glutathione ligase (spontaneous) (FALGTHLs), EC 4.4.1.22
   Formaldehyde + Reduced glutathione → Hydroxymethylglutathione  (cytoplasm)
   Genes: VCUG_02333

5. Molybdopterin synthase sulfurylase (MPTSS)
   ATP + H+ + MoaD Protein with carboxylate → MoaD Protein with bound AMP + Diphosphate  (cytoplasm)
   Genes: VCUG_00889-t26_1-p1 or VCUG_01877-t26_1-p1

6. MoaD sulfuration (nadh, assumed) (MOADSUx)
   IscS with bound sulfur + MoaD Protein with bound AMP + Nicotinamide adenine dinucleotide - reduced → AMP + IscS sulfur acceptor protein + MoaD Protein with thiocarboxylate + Nicotinamide adenine dinucleotide  (cytoplasm)
   Genes: VCUG_00845-t26_1-p1

7. ISC Cysteine desulfuration (ICYSDS)
   L-Cysteine + IscS sulfur acceptor protein → L-Alanine + IscS with bound sulfur  (cytoplasm)
   Genes: VCUG_00845-t26_1-p1

8. 8-amino-7-oxononanoate synthase (AOXSr2), EC 2.3.1.47
   L-Alanine + Pimeloyl-[acyl-carrier protein] → 8-Amino-7-oxononanoate + Acyl carrier protein + CO2  (cytoplasm)
   Genes: VCUG_00169-t26_1-p1

9. 8-amino-7-oxononanoate synthase (AOXSr), EC 2.3.1.47
   L-Alanine + H+ + Pimeloyl-CoA → 8-Amino-7-oxononanoate + CO2 + Coenzyme A  (cytoplasm)
   Genes: VCUG_00169-t26_1-p1

10. Alanine transaminase (ALATA_L2)
   L-Alanine + Pyridoxal 5'-phosphate → Pyridoxamine 5'-phosphate + Pyruvate  (cytoplasm)
   Genes: VCUG_00329-t26_1-p1 or VCUG_01481-t26_1-p1

11. Pyridoxamine 5'-phosphate oxidase (PYAM5PO), EC 1.4.3.5
   H2O + O2 + Pyridoxamine 5'-phosphate → Hydrogen peroxide + Ammonium + Pyridoxal 5'-phosphate  (cytoplasm)
   Genes: VCUG_01070-t26_1-p1

12. D-alanine transaminase (ALATA_D2)
   D-Alanine + Pyridoxal 5'-phosphate → Pyridoxamine 5'-phosphate + Pyruvate  (cytoplasm)
   Genes: VCUG_00329-t26_1-p1 or VCUG_01481-t26_1-p1

13. 1-deoxy-D-xylulose 5-phosphate synthase (DXPS), EC 2.2.1.7
   Glyceraldehyde 3-phosphate + H+ + Pyruvate → CO2 + 1-deoxy-D-xylulose 5-phosphate  (cytoplasm)

14. Thiazole phosphate synthesis (THZPSN)
   ATP + L-Cysteine + 1-deoxy-D-xylulose 5-phosphate + L-Tyrosine → 4-Hydroxy-benzyl alcohol + 4-Methyl-5-(2-phosphoethyl)-thiazole + L-Alanine + AMP + CO2 + H2O + H+ + Diphosphate  (cytoplasm)
   Genes: (VCUG_00845-t26_1-p1 and VCUG_00852-t26_1-p1) or (VCUG_00845-t26_1-p1 and VCUG_00889-t26_1-p1) or VCUG_00845-t26_1-p1 or VCUG_00852-t26_1-p1 or VCUG_00889-t26_1-p1

15. Thiazole phosphate synthesis (THZPSN3)
   ATP + Dehydroglycine + 1-deoxy-D-xylulose 5-phosphate + H+ + IscS with bound sulfur + Nicotinamide adenine dinucleotide phosphate - reduced → 4-Methyl-5-(2-phosphoethyl)-thiazole + AMP + CO2 + 2 H2O + IscS sulfur acceptor protein + Nicotinamide adenine dinucleotide phosphate + Diphosphate  (cytoplasm)
   Genes: (VCUG_00845-t26_1-p1 and VCUG_00852-t26_1-p1) or (VCUG_00845-t26_1-p1 and VCUG_00889-t26_1-p1) or VCUG_00845-t26_1-p1 or VCUG_00852-t26_1-p1 or VCUG_00889-t26_1-p1

16. ISC [2Fe-2S] Synthesis (I2FE2SS)
   Flavin adenine dinucleotide reduced + 2 Fe2+ + 2 IscS with bound sulfur + IscU scaffold protein → Flavin adenine dinucleotide oxidized + 6 H+ + 2 IscS sulfur acceptor protein + IscU with bound [2Fe-2S] cluster  (cytoplasm)
   Genes: (VCUG_00406-t26_1-p1 and VCUG_00845-t26_1-p1) or VCUG_00406-t26_1-p1 or VCUG_00845-t26_1-p1

17. ISC [2Fe-2S] Synthesis II (I2FE2SS2)
   Flavin adenine dinucleotide reduced + 2 Fe2+ + 2 IscS with bound sulfur + IscU with bound [2Fe-2S] cluster → Flavin adenine dinucleotide oxidized + 6 H+ + 2 IscS sulfur acceptor protein + IscU with two bound [2Fe-2S] clusters  (cytoplasm)
   Genes: (VCUG_00406-t26_1-p1 and VCUG_00845-t26_1-p1) or VCUG_00406-t26_1-p1 or VCUG_00845-t26_1-p1

18. ISC [4Fe-4S] Reduction (I4FE4SR)
   Flavin adenine dinucleotide reduced + 2 H+ + IscU with two bound [2Fe-2S] clusters → Flavin adenine dinucleotide oxidized + IscU with bound [4Fe-4S] cluster  (cytoplasm)
   Genes: VCUG_00406-t26_1-p1

19. ISC [4Fe-4S] Transfer (I4FE4ST)
   4 H+ + IscU with bound [4Fe-4S] cluster → [4Fe-4S] iron-sulfur cluster + IscU scaffold protein  (cytoplasm)
   Genes: VCUG_00406-t26_1-p1

20. ISC [2Fe-2S] regeneration (I2FE2SR)
   [2Fe-1S] desulfurated iron-sulfur cluster + IscS with bound sulfur + IscU scaffold protein → 4 H+ + IscS sulfur acceptor protein + IscU with bound [2Fe-2S] cluster  (cytoplasm)
   Genes: (VCUG_00406-t26_1-p1 and VCUG_00845-t26_1-p1) or VCUG_00406-t26_1-p1 or VCUG_00845-t26_1-p1

21. ISC [2Fe-2S] Transfer (I2FE2ST)
   4 H+ + IscU with bound [2Fe-2S] cluster → [2Fe-2S] iron-sulfur cluster + IscU scaffold protein  (cytoplasm)
   Genes: VCUG_00406-t26_1-p1

22. Pantothenate synthase (PANTS), EC 6.3.2.1
   Beta-Alanine + ATP + (R)-Pantoate → AMP + H+ + (R)-Pantothenate + Diphosphate  (cytoplasm)
   Genes: VCUG_00888-t26_1-p1

23. Pantothenate kinase (PNTK), EC 2.7.1.33
   ATP + (R)-Pantothenate → D-4'-Phosphopantothenate + ADP + H+  (cytoplasm)
   Genes: VCUG_02482-t26_1-p1

24. Dephospho-CoA kinase (DPCOAK), EC 2.7.1.24
   ATP + Dephospho-CoA → ADP + Coenzyme A + H+  (cytoplasm)
   Genes: VCUG_01379-t26_1-p1

25. Flavin reductase (FLVR), EC 1.5.1.30, 1.5.1.41
   H+ + Nicotinamide adenine dinucleotide phosphate - reduced + Riboflavin C17H20N4O6 → Nicotinamide adenine dinucleotide phosphate + Reduced riboflavin  (cytoplasm)
   Genes: VCUG_01807-t26_1-p1

26. FMN reductase (FMNRx2), EC 1.5.1.38, 1.5.1.39, 1.5.1.-
   FMN + H+ + Nicotinamide adenine dinucleotide phosphate - reduced → Reduced FMN + Nicotinamide adenine dinucleotide phosphate  (cytoplasm)
   Genes: VCUG_01807-t26_1-p1

27. Dihydrofolate reductase (DHFR), EC 1.5.1.3
   7,8-Dihydrofolate + H+ + Nicotinamide adenine dinucleotide phosphate - reduced → Nicotinamide adenine dinucleotide phosphate + 5,6,7,8-Tetrahydrofolate  (cytoplasm)
   Genes: VCUG_00165-t26_1-p1 or VCUG_01768-t26_1-p1

28. FAD reductase (FADRx2), EC 1.5.1.30, 1.5.1.45
   Flavin adenine dinucleotide oxidized + H+ + Nicotinamide adenine dinucleotide phosphate - reduced → Flavin adenine dinucleotide reduced + Nicotinamide adenine dinucleotide phosphate  (cytoplasm)
   Genes: VCUG_01807-t26_1-p1

29. Gamma-glutamylcysteine synthetase (GLUCYS), EC 6.3.2.2
   ATP + L-Cysteine + L-Glutamate → ADP + Gamma-L-Glutamyl-L-cysteine + H+ + Phosphate  (cytoplasm)
   Genes: VCUG_01847-t26_1-p1

30. Geranyltranstransferase (GRTT), EC 2.5.1.10
   Geranyl diphosphate + Isopentenyl diphosphate → Farnesyl diphosphate + Diphosphate  (cytoplasm)
   Genes: VCUG_01774-t26_1-p1

31. 2-Octaprenylphenol hydroxylase (OPHHX)
   2-Octaprenylphenol + 0.5 O2 → 2-Octaprenyl-6-hydroxyphenol  (cytoplasm)
   Genes: VCUG_02582-t26_1-p1

32. Dihydroneopterin triphosphate pyrophosphatase (DNTPPA), EC 3.6.1.67
   2-Amino-4-hydroxy-6-(erythro-1,2,3-trihydroxypropyl)dihydropteridine triphosphate + H2O → Dihydroneopterin monophosphate + H+ + Diphosphate  (cytoplasm)
   Genes: VCUG_00788-t26_1-p1 or VCUG_02378-t26_1-p1

33. Dihydroneopterin monophosphate dephosphorylase (DNMPPA), EC 3.6.1.-
   Dihydroneopterin monophosphate + H2O → Dihydroneopterin + Phosphate  (cytoplasm)
   Genes: VCUG_00788-t26_1-p1 or VCUG_02378-t26_1-p1

34. Pyridoxine 5'-phosphate oxidase (PDX5POi), EC 1.4.3.5
   O2 + Pyridoxine 5'-phosphate → Hydrogen peroxide + Pyridoxal 5'-phosphate  (cytoplasm)
   Genes: VCUG_01070-t26_1-p1

35. SUF [4Fe-4S] Reduction (S4FE4SR)
   Flavin adenine dinucleotide reduced + 2 H+ + SufBCD with two bound [2Fe-2S] clusters → Flavin adenine dinucleotide oxidized + SufBCD with bound [4Fe-4S] cluster  (cytoplasm)
   Genes: VCUG_00411-t26_1-p1 or VCUG_01020-t26_1-p1

36. SUF [4Fe-4S] Transfer (S4FE4ST)
   4 H+ + SufBCD with bound [4Fe-4S] cluster → [4Fe-4S] iron-sulfur cluster + SufBCD scaffold complex  (cytoplasm)
   Genes: VCUG_00411-t26_1-p1 or VCUG_01020-t26_1-p1

37. SUF [2Fe-2S] regeneration (S2FE2SR)
   [2Fe-1S] desulfurated iron-sulfur cluster + ATP + H2O + SufBCD scaffold complex + SufSE with bound sulfur → ADP + 5 H+ + Phosphate + SufBCD with bound [2Fe-2S] cluster + SufSE sulfur acceptor complex  (cytoplasm)
   Genes: VCUG_00411-t26_1-p1 or VCUG_01020-t26_1-p1

38. SUF [2Fe-2S] Transfer (S2FE2ST)
   4 H+ + SufBCD with bound [2Fe-2S] cluster → [2Fe-2S] iron-sulfur cluster + SufBCD scaffold complex  (cytoplasm)
   Genes: VCUG_00411-t26_1-p1 or VCUG_01020-t26_1-p1

39. Thiamin pyrophosphatase (TDP), EC 3.6.1.-, 3.6.1.15
   H2O + Thiamine diphosphate → H+ + Phosphate + Thiamin monophosphate  (cytoplasm)
   Genes: VCUG_00432 or VCUG_00691 or VCUG_01184 or VCUG_02234

40. Biotin sulfoxide reductase (BSORy), EC 1.-.-.-
   D-biotin d-sulfoxide + H+ + Nicotinamide adenine dinucleotide phosphate - reduced → Biotin + H2O + Nicotinamide adenine dinucleotide phosphate  (cytoplasm)
   Genes: VCUG_00535

41. NAD kinase (NADK), EC 2.7.1.23
   ATP + Nicotinamide adenine dinucleotide → ADP + H+ + Nicotinamide adenine dinucleotide phosphate  (cytoplasm)
   Genes: VCUG_02370

42. Hydroxymethylbilane synthase (HMBS), EC 2.5.1.61, 4.3.1.8
   H2O + 4 Porphobilinogen → Hydroxymethylbilane + 4 Ammonium  (cytoplasm)

43. Uroporphyrinogen-III synthase (UPP3S), EC 4.2.1.75
   Hydroxymethylbilane → H2O + Uroporphyrinogen III  (cytoplasm)

44. Uroporphyrinogen decarboxylase (uroporphyrinogen III) (UPPDC1), EC 4.1.1.37
   4 H+ + Uroporphyrinogen III → 4 CO2 + Coproporphyrinogen III  (cytoplasm)

45. Fe(III) reduction (FE3Ri)
   Flavin adenine dinucleotide reduced + 2 Iron (Fe3+) → Flavin adenine dinucleotide oxidized + 2 Fe2+ + 2 H+  (cytoplasm)

Genes: VCUG_01532-t26_1-p1, VCUG_00689-t26_1-p1, VCUG_01929, VCUG_01676-t26_1-p1, VCUG_00499, VCUG_00073, VCUG_00310-t26_1-p1, VCUG_00406-t26_1-p1, VCUG_00845-t26_1-p1, VCUG_00889-t26_1-p1, VCUG_01877-t26_1-p1, VCUG_00888-t26_1-p1, VCUG_02482-t26_1-p1, VCUG_00411-t26_1-p1, VCUG_01020-t26_1-p1, VCUG_00852-t26_1-p1, VCUG_00169-t26_1-p1, VCUG_00788-t26_1-p1, VCUG_02378-t26_1-p1, VCUG_01379-t26_1-p1, VCUG_01807-t26_1-p1, VCUG_01070-t26_1-p1, VCUG_00329-t26_1-p1, VCUG_01481-t26_1-p1, VCUG_00165-t26_1-p1, VCUG_01768-t26_1-p1, VCUG_01847-t26_1-p1, VCUG_01774-t26_1-p1, VCUG_02582-t26_1-p1, VCUG_00432, VCUG_00691, VCUG_01184, VCUG_02234, VCUG_00535, VCUG_02333, VCUG_02370